Fusobacterium nucleatum subsp nucleatum ATCC 25586 (Bhagyasri20/ScRNA_seq): Glutathione metabolism
Organism: Fusobacterium nucleatum
3 reactions and 2 genes.
The model file names no subsystems; reactions are grouped by the subsystem or pathway that their identifiers have in BiGG, VMH, KEGG or MetaCyc, so a group may be only a fragment of its pathway.

- L-glutamate + L-3-Cyanoalanine <=> H2O + Gamma-Glutamyl-beta-cyanoalanine in the cytosol. (5-Glutamyl)-peptide:amino-acid 5-glutamyltransferase, encoded by 68766.4.peg.986 or 68766.4.peg.1185.
- L-glutamate + H+ + L-3-Cyanoalanine => CO2 + H2O + Gamma-Glutamyl-3-aminopropiononitrile in the cytosol. (5-Glutamyl)-peptide:amino-acid 5-glutamyltransferase, encoded by 68766.4.peg.986 or 68766.4.peg.1185.
- L-cysteinylglycine + L-glutamate + H+ => Reduced glutathione + H2O in the cytosol. Gamma-glutamyltransferase, encoded by 68766.4.peg.986 or 68766.4.peg.1185.